AAA041L13_SEED_model (joshamilton/Hamilton_acI_2017): Pantothenate and CoA biosynthesis
Organism: an organism or community that the file does not name
10 reactions and 8 genes.
The model file names no subsystems; reactions are grouped by the subsystem or pathway that their identifiers have in BiGG, VMH, KEGG or MetaCyc, so a group may be only a fragment of its pathway.

reaction | equation | compartment | EC | gene rule | PMID
rxn12510_c0: ATP:pantothenate 4'-phosphotransferase | ATP + PAN ⇌ 4-phosphopantothenate + ADP | cytosol_0 | 2.7.1.33 | AAA041L13_CDS_2284 | -
rxn09177_c0: phosphopantothenate-cysteine ligase | L-Cysteine + 4-phosphopantothenate + CTP → PPi + (R)-4'-Phosphopantothenoyl-L-cysteine + CMP | cytosol_0 | 6.3.2.5 | AAA041L13_CDS_1885 | -
rxn02341_c0: N-[(R)-4'-Phosphopantothenoyl]-L-cysteine carboxy-lyase | H+ + (R)-4'-Phosphopantothenoyl-L-cysteine → CO2 + Phosphopantetheine | cytosol_0 | 4.1.1.36 | AAA041L13_CDS_1885 and AAA041L13_CDS_1885 | -
rxn02175_c0: ATP:pantetheine-4'-phosphate adenylyltransferase | ATP + Phosphopantetheine ⇌ Dephospho-CoA + PPi | cytosol_0 | 2.7.7.3 | AAA041L13_CDS_1729 | -
rxn00100_c0: ATP:dephospho-CoA 3'-phosphotransferase | Dephospho-CoA + ATP → CoA + ADP | cytosol_0 | 2.7.1.24 | AAA041L13_CDS_1578 | -
rxn12512_c0: 4 Phosphopantothenate L cysteine ligase | ATP + L-Cysteine + 4-phosphopantothenate → AMP + PPi + (R)-4'-Phosphopantothenoyl-L-cysteine | cytosol_0 | 6.3.2.5 | AAA041L13_CDS_1885 | -
rxn02186_c0: 2,3-Dihydroxy-3-methylbutanoate:NADP+ oxidoreductase (isomerizing) | H+ + ALCTT + NADPH ⇌ NADP + 2,3-Dihydroxy-isovalerate | cytosol_0 | 1.1.1.86 | AAA041L13_CDS_2679 or AAA041L13_CDS_2368 | -
rxn00898_c0: 2,3-Dihydroxy-3-methylbutanoate hydro-lyase | 2,3-Dihydroxy-isovalerate → 3-Methyl-2-oxobutanoate + H2O | cytosol_0 | 4.2.1.9 | AAA041L13_CDS_2676 | -
rxn00912_c0: 5,10-Methylenetetrahydrofolate:3-methyl-2-oxobutanoate | 3-Methyl-2-oxobutanoate + H2O + 5-10-Methylenetetrahydrofolate ⇌ 2-Dehydropantoate + Tetrahydrofolate | cytosol_0 | 2.1.2.11 | AAA041L13_CDS_1665 | -
rxn01790_c0: Pantoate NADP 2 oxidoreductase | NADP + Pantoate ⇌ H+ + 2-Dehydropantoate + NADPH | cytosol_0 | 1.1.1.169 | AAA041L13_CDS_2679 or AAA041L13_CDS_2368 | -

Genes: AAA041L13_CDS_1578, AAA041L13_CDS_1885, AAA041L13_CDS_2676, AAA041L13_CDS_2284, AAA041L13_CDS_2679, AAA041L13_CDS_2368, AAA041L13_CDS_1665, AAA041L13_CDS_1729